Streptomycin biosynthesis in Latilactobacillus sakei
Subsystem of Lactobacillus sakei strain LK-145 (Tjmoutinho/Lactobacillus), a genome-scale metabolic model of Latilactobacillus sakei. It holds 5 reactions and 5 genes.
The model file names no subsystems; reactions are grouped by the subsystem or pathway that their identifiers have in BiGG, VMH, KEGG or MetaCyc, so a group may be only a fragment of its pathway.

reaction | equation | compartment | EC | gene rule | PMID
dTDPglucose 4,6-hydro-lyase | dTDPglucose → H2O + dTDP-4-oxo-6-deoxy-D-glucose | cytosol | 4.2.1.46 | 1599__SBML_DOT>SBML_DOT__peg_._379 | -
1D-myo-Inositol 3-phosphate phosphohydrolase | H2O + Inositol 3-phosphate → Phosphate + L-Inositol | cytosol | 3.1.3.25 | 1599__SBML_DOT>SBML_DOT__peg_._860 | -
ATP:streptomycin 6-phosphotransferase | ATP + Streptomycin ⇌ ADP + Streptomycin 6-phosphate | cytosol | 2.7.1.72 | 1599__SBML_DOT>SBML_DOT__peg_._70 | -
ATP:D-glucose 6-phosphotransferase | ATP + D-Glucose ⇌ ADP + H+ + D-glucose-6-phosphate | cytosol | 2.7.1.1, 2.7.1.2 | 1599__SBML_DOT>SBML_DOT__peg_._615 | -
dTDP-6-deoxy-L-mannose:NADP+ 4-oxidoreductase | NADP + dTDP-rhamnose ⇌ NADPH + H+ + dTDP-4-oxo-L-rhamnose | cytosol | 1.1.1.133 | 1599__SBML_DOT>SBML_DOT__peg_._365 or 1599__SBML_DOT>SBML_DOT__peg_._365 | -